Sphingolipid metabolism in Homo sapiens
Subsystem of Homo sapiens (draeger-lab/SBTabEditor), a genome-scale metabolic model of Homo sapiens. It holds 133 reactions and 127 genes.

reaction | equation | compartment | EC | gene rule | PMID
A4GALTc: Lactosylceramide 4-alpha-galactosyltransferase | Galactosyl glucosyl ceramide + UDPgalactose → H+ + Trihexosyl ceramide (homo sapiens) + UDP | cytosol | - | A4GALT | -
ARSA: Arylsulfatase A | H2O + Sulfatide galactocerebroside (homo sapiens) → Galactocerebroside (homo sapiens) + H+ + Sulfate | lysosome | - | ARSA | -
GALC: Galactocerebrosidase | Galactocerebroside (homo sapiens) + H2O → Ceramide (homo sapiens) + D-Galactose | lysosome | - | GALC | -
ASAH1: N-acylsphingosine amidohydrolase | Ceramide (homo sapiens) + H2O → Rtotal c + Sphingosine cytosol | lysosome | - | ASAH1 or ASAH1 | -
B3GNT39g: UDP-GlcNAc:betaGal beta-1,3-N-acetylglucosaminyltransferase 3, Golgi apparatus | Glucocerebroside (homo sapiens) + UDPgalactose → Galactosyl glucosyl ceramide + H+ + UDP | golgi apparatus | - | B3GNT3 | -
A4GALTg: Lactosylceramide 4-alpha-galactosyltransferase | Galactosyl glucosyl ceramide + UDPgalactose → H+ + Trihexosyl ceramide (homo sapiens) + UDP | golgi apparatus | - | A4GALT | -
B3GALT3g: Beta-1,3-galactosyltransferase 3 | Trihexosyl ceramide (homo sapiens) + UDP-N-acetyl-D-galactosamine → Globoside (homo sapiens) + H+ + UDP | golgi apparatus | - | B3GALNT1 or B3GALNT1 or B3GALNT1 or B3GALNT1 | -
B3GALT5g: Beta-1,3-galactosyltransferase 5 | Globoside (homo sapiens) + UDPgalactose → Galactosylgloboside (homo sapiens) + H+ + UDP | golgi apparatus | - | B3GALT5 or B3GALT5 or B3GALT5 or B3GALT5 or B3GALT5 | -
B3GNT34g: UDP-GlcNAc:betaGal beta-1,3-N-acetylglucosaminyltransferase 3, Golgi apparatus | Galactosylgloboside (homo sapiens) + UDP-N-acetyl-D-glucosamine → GlcNAc-Gal globoside (homo sapiens) + H+ + UDP | golgi apparatus | - | B3GNT3 | -
B3GNT35g: UDP-GlcNAc:betaGal beta-1,3-N-acetylglucosaminyltransferase 3, Golgi apparatus | GlcNAc-Gal globoside (homo sapiens) + UDPgalactose → Gal-GlcNAc-Gal globoside (homo sapiens) + H+ + UDP | golgi apparatus | - | B3GNT3 | -
FUT11g: Galactoside 2-alpha-L-fucosyltransferase 1 | Galactosylgloboside (homo sapiens) + GDP-L-fucose → Fucosyl galactosylgloboside (homo sapiens) + GDP + H+ | golgi apparatus | - | FUT1 | -
SIAT4Bg: Beta-galactoside alpha-2,3-sialyltransferase, Golgi apparatus | CMP-N-acetylneuraminate + Galactosylgloboside (homo sapiens) → Sialyl galactosylgloboside (homo sapiens) + CMP + H+ | golgi apparatus | - | ST3GAL2 | -
ST6GALNAC21: Alpha-N-acetylgalactosaminide alpha-2,6-sialyltransferase 2 | Sialyl galactosylgloboside (homo sapiens) + CMP-N-acetylneuraminate → Sialyl (1,3) sialyl (2,6) galactosylgloboside (homo sapiens) + CMP + H+ | golgi apparatus | - | ST6GALNAC2 | -
ST6GALNAC22: Alpha-N-acetylgalactosaminide alpha-2,6-sialyltransferase 2 | Sialyl galactosylgloboside (homo sapiens) + CMP-N-acetylneuraminate → Sialyl (2,3) sialyl (2,6) galactosylgloboside (homo sapiens) + CMP + H+ | golgi apparatus | - | ST6GALNAC2 | -
ST8SIA11: Beta-galactoside alpha-2,3-sialyltransferase | Sialyl galactosylgloboside (homo sapiens) + CMP-N-acetylneuraminate → Disialyl galactosylgloboside (homo sapiens) + CMP + H+ | golgi apparatus | - | ST8SIA1 | -
B3GNT36g: UDP-GlcNAc:betaGal beta-1,3-N-acetylglucosaminyltransferase 3, Golgi apparatus | N-Acetyl-D-galactosamine + Globoside (homo sapiens) → Beta GalNAc globoside (homo sapiens) + H2O | golgi apparatus | - | B3GNT3 | -
GBGT1: Globoside alpha-1,3-N-acetylgalactosaminyltransferase 1 | Globoside (homo sapiens) + UDP-N-acetyl-D-galactosamine → Alpha GalNAc globoside (homo sapiens) + H+ + UDP | golgi apparatus | - | GBGT1 | -
B3GNT31g: UDP-GlcNAc:betaGal beta-1,3-N-acetylglucosaminyltransferase 3, Golgi apparatus | Trihexosyl ceramide (homo sapiens) + UDPgalactose → Gal-Gal-Gal-Glc-Cer (homo sapiens) + H+ + UDP | golgi apparatus | - | B3GNT3 | -
B3GNT32g: UDP-GlcNAc:betaGal beta-1,3-N-acetylglucosaminyltransferase 3, Golgi apparatus | Gal-Gal-Gal-Glc-Cer (homo sapiens) + UDPgalactose → Gal-Gal-Gal-Gal-Glc-Cer (homo sapiens) + H+ + UDP | golgi apparatus | - | B3GNT3 | -
B3GNT33g: UDP-GlcNAc:betaGal beta-1,3-N-acetylglucosaminyltransferase 3, Golgi apparatus | Gal-Gal-Gal-Gal-Glc-Cer (homo sapiens) + UDPgalactose → Gal-Gal-Gal-Gal-Gal-Glc-Cer (homo sapiens) + H+ + UDP | golgi apparatus | - | B3GNT3 | -
GALGT1: Beta-1,4 N-acetylgalactosaminyltransferase | Galactosyl glucosyl ceramide + UDP-N-acetyl-D-galactosamine → GA2 (homo sapiens) + H+ + UDP | golgi apparatus | - | B4GALNT1 | -
B3GALT41g: Beta-1,3-galactosyltransferase 4 | GA2 (homo sapiens) + UDPgalactose → GA1 (homo sapiens) + H+ + UDP | golgi apparatus | - | B3GALT4 | -
ST3GAL21g: CMP-N-acetylneuraminate-beta-galactosamide-alpha-2,3-sialyltransferase, Golgi apparatus | CMP-N-acetylneuraminate + GA1 (homo sapiens) → CMP + GM1b (homo sapiens) + H+ | golgi apparatus | - | ST3GAL2 | -
ST6GALNAC31_1: Alpha-N-Acetylgalactosaminide Alpha-2, 6-Sialyltransferase 3 | CMP-N-acetylneuraminate + GM1b (homo sapiens) → CMP + GD1a (homo sapiens) + H+ | golgi apparatus | - | ST6GALNAC6 or ST6GALNAC3 or ST6GALNAC5 | -
ST6GALNAC61: Sialytransferase 7 ((alpha-N-acetylneuraminyl 2,3-betagalactosyl-1,3)-N-acetyl galactosaminide alpha-2,6-sialytransferase) F | CMP-N-acetylneuraminate + GD1a (homo sapiens) → CMP + GT1aalpha (homo sapiens) + H+ | golgi apparatus | - | ST6GALNAC2 | -
ST6GALNAC26: Alpha-N-acetylgalactosaminide alpha-2,6-sialyltransferase 2 | CMP-N-acetylneuraminate + GT1aalpha (homo sapiens) → CMP + GQ1balpha (homo sapiens) + H+ | golgi apparatus | - | ST6GALNAC2 | -
ST8SIA53g: Beta-galactoside alpha-2,3-sialyltransferase | CMP-N-acetylneuraminate + GD1a (homo sapiens) → CMP + GT1a (homo sapiens) + H+ | golgi apparatus | - | ST8SIA5 | -
ST8SIA54g: Beta-galactoside alpha-2,3-sialyltransferase | CMP-N-acetylneuraminate + GM1b (homo sapiens) → CMP + GD1c (homo sapiens) + H+ | golgi apparatus | - | ST8SIA5 | -
ST6GALNAC23: Alpha-N-acetylgalactosaminide alpha-2,6-sialyltransferase 2 | CMP-N-acetylneuraminate + GA2 (homo sapiens) → CMP + GM2alpha (homo sapiens) + H+ | golgi apparatus | - | ST6GALNAC2 | -
B3GNT37g: UDP-GlcNAc:betaGal beta-1,3-N-acetylglucosaminyltransferase 3, Golgi apparatus | GM2alpha (homo sapiens) + UDPgalactose → GM1alpha (homo sapiens) + H+ + UDP | golgi apparatus | - | B3GNT3 | -
ST6GALNAC24: Alpha-N-acetylgalactosaminide alpha-2,6-sialyltransferase 2 | CMP-N-acetylneuraminate + GM1alpha (homo sapiens) → CMP + GD1beta (homo sapiens) + H+ | golgi apparatus | - | ST6GALNAC2 | -
SIAT9g: Lactosylceramide alpha-2,3-sialyltransferase, Golgi apparatus | CMP-N-acetylneuraminate + Galactosyl glucosyl ceramide → CMP + Ganglioside GM3 (homo sapiens) + H+ | golgi apparatus | - | ST3GAL5 | -
GALGT2: Beta-1,4 N-acetylgalactosaminyltransferase | Ganglioside GM3 (homo sapiens) + UDP-N-acetyl-D-galactosamine → Ganglioside GM2 (homo sapiens) + H+ + UDP | golgi apparatus | - | B4GALNT1 | -
B3GALT42g: Beta-1,3-galactosyltransferase 4 | Ganglioside GM2 (homo sapiens) + UDPgalactose → Ganglioside GM1 (homo sapiens) + H+ + UDP | golgi apparatus | - | B3GALT4 | -
ST3GAL22g: CMP-N-acetylneuraminate-beta-galactosamide-alpha-2,3-sialyltransferase, Golgi apparatus | CMP-N-acetylneuraminate + Ganglioside GM1 (homo sapiens) → CMP + GD1a (homo sapiens) + H+ | golgi apparatus | - | ST3GAL2 | -
ST8SIA12: Beta-galactoside alpha-2,3-sialyltransferase | CMP-N-acetylneuraminate + Ganglioside GM3 (homo sapiens) → CMP + GD3 (homo sapiens) + H+ | golgi apparatus | - | ST8SIA1 | -
GALGT3: Beta-1,4 N-acetylgalactosaminyltransferase | GD3 (homo sapiens) + UDP-N-acetyl-D-galactosamine → GD2 (homo sapiens) + H+ + UDP | golgi apparatus | - | B4GALNT1 | -
B3GALT43g: Beta-1,3-galactosyltransferase 4 | GD2 (homo sapiens) + UDPgalactose → GD1b (homo sapiens) + H+ + UDP | golgi apparatus | - | B3GALT4 | -
ST3GAL23g: CMP-N-acetylneuraminate-beta-galactosamide-alpha-2,3-sialyltransferase, Golgi apparatus | CMP-N-acetylneuraminate + GD1b (homo sapiens) → CMP + GT1b (homo sapiens) + H+ | golgi apparatus | - | ST3GAL2 | -
ST6GALNAC62: Sialytransferase 7 ((alpha-N-acetylneuraminyl 2,3-betagalactosyl-1,3)-N-acetyl galactosaminide alpha-2,6-sialytransferase) F | CMP-N-acetylneuraminate + GT1b (homo sapiens) → CMP + GQ1balpha (homo sapiens) + H+ | golgi apparatus | - | ST6GALNAC6 | -
ST8SIA52g: Beta-galactoside alpha-2,3-sialyltransferase | CMP-N-acetylneuraminate + GT1b (homo sapiens) → CMP + GQ1b (homo sapiens) + H+ | golgi apparatus | - | ST8SIA5 | -
GAO1g: Ganglioside O-acetylation | Acetyl-CoA + GD3 (homo sapiens) → CoA + 9-O-Acetylated GD3 (homo sapiens) | golgi apparatus | - | SLC33A1 | -
ST8SIA51g: Beta-galactoside alpha-2,3-sialyltransferase | CMP-N-acetylneuraminate + GD3 (homo sapiens) → CMP + GT3 (homo sapiens) + H+ | golgi apparatus | - | ST8SIA5 | -
GALGT4: Beta-1,4 N-acetylgalactosaminyltransferase | GT3 (homo sapiens) + UDP-N-acetyl-D-galactosamine → GT2 (homo sapiens) + H+ + UDP | golgi apparatus | - | B4GALNT1 | -
B3GALT44g: Beta-1,3-galactosyltransferase 4 | GT2 (homo sapiens) + UDPgalactose → GT1c (homo sapiens) + H+ + UDP | golgi apparatus | - | B3GALT4 | -
ST6GALNAC27: Alpha-N-acetylgalactosaminide alpha-2,6-sialyltransferase 2 | CMP-N-acetylneuraminate + GT1c (homo sapiens) → CMP + GQ1c (homo sapiens) + H+ | golgi apparatus | - | ST6GALNAC2 | -
ST6GALNAC28: Alpha-N-acetylgalactosaminide alpha-2,6-sialyltransferase 2 | CMP-N-acetylneuraminate + GQ1c (homo sapiens) → CMP + GP1c (homo sapiens) + H+ | golgi apparatus | - | ST6GALNAC2 | -
ST8SIA55g: Beta-galactoside alpha-2,3-sialyltransferase | CMP-N-acetylneuraminate + GQ1c (homo sapiens) → CMP + GP1c alpha (homo sapiens) + H+ | golgi apparatus | - | ST8SIA5 | -
GAO2g: Ganglioside O-acetylation | Acetyl-CoA + GT3 (homo sapiens) → CoA + 9-O-Acetylated GT3 (homo sapiens) | golgi apparatus | - | SLC33A1 | -
GAL3ST11: Galactosylceramide sulfotransferase | Galactocerebroside (homo sapiens) + 3'-Phosphoadenylyl sulfate → H+ + Adenosine 3',5'-bisphosphate + Sulfatide galactocerebroside (homo sapiens) | golgi apparatus | - | GAL3ST1 | -
GAL3ST12: Galactosylceramide sulfotransferase | Digalactosylceramide + 3'-Phosphoadenylyl sulfate → Digalactosylceramidesulfate + H+ + Adenosine 3',5'-bisphosphate | golgi apparatus | 2.8.2.11 | GAL3ST1 | -
GAO1: Ganglioside O-acetylation | Acetyl-CoA + GD3 (homo sapiens) → CoA + 9-O-Acetylated GD3 (homo sapiens) | cytosol | - | SLC33A1 | -
GAO2: Ganglioside O-acetylation | Acetyl-CoA + GT3 (homo sapiens) → CoA + 9-O-Acetylated GT3 (homo sapiens) | cytosol | - | SLC33A1 | -
GLAl: Galactosidase, alpha | Digalactosylceramide + H2O → D-Galactose + Galactocerebroside (homo sapiens) | lysosome | - | GLA | -
NAGAlby: N-acetylgalactosaminidase, beta- | Beta GalNAc globoside (homo sapiens) + H+ + UDP → Globoside (homo sapiens) + UDP-N-acetyl-D-galactosamine | lysosome | - | - | -
NAGAly: N-acetylgalactosaminidase, alpha- | Alpha GalNAc globoside (homo sapiens) + H+ + UDP → Globoside (homo sapiens) + UDP-N-acetyl-D-galactosamine | lysosome | - | NAGA | -
SBPP1er: Sphingoid base phosphate phosphatase  sphinganine 1 phosphatase   endoplasmic reticulum | H2O + Sphinganine 1 phosphate → Phosphate + Sphinganine | endoplasmic reticulum | 3.1.3.-, 3.1.3.4 | SGPP1 | -
SBPP3er: Sphingoid base-phosphate phosphatase (sphinganine 1-phosphatase), endoplasmic reticulum | H2O + Sphingosine 1-phosphate → Phosphate + Sphingosine cytosol | endoplasmic reticulum | 3.1.3.4 | SGPP1 | -
SERPT: Serine C palmitoyltransferase | H+ + Palmitoyl-CoA (n-C16:0CoA) + L-Serine → 3 Dehydrosphinganine + CO2 + CoA | cytosol | 2.3.1.50 | SPTLC2 and SPTLC1 and SPTLC3 | -
3DSPHR: 3 Dehydrosphinganine reductase | 3 Dehydrosphinganine + H+ + NADPH → NADP+ + Sphinganine | cytosol | 1.1.1.102 | KDSR | -
DSAT: Dihydrosphingosine N-acyltransferase | Rtotalcoa c + Sphinganine → CoA + Dihydroceramide (homo sapiens) + H+ | cytosol | - | - | -
DHCRD1: Dihydroceramide desaturase | Dihydroceramide (homo sapiens) + NADP+ → Ceramide (homo sapiens) + H+ + NADPH | cytosol | - | DEGS1 or DEGS1 or DEGS2 | -
CERK: Ceramide kinase | ATP + Ceramide (homo sapiens) → ADP + Ceramide 1-phosphate + H+ | cytosol | - | CERK or CERK | -
HMR_0767: Phosphatidate Phosphatase | Ceramide 1-phosphate + H2O → Ceramide (homo sapiens) + Phosphate | cytosol | - | PLPP3 or PLPP2 or LPIN3 or PLPPR4 or LPIN2 or PLPP1 or PLPPR2 or PLPPR3 or LPIN1 or PLPP5 or PLPP4 | -
SMS: Sphingomyelin synthase (homo sapiens) | Ceramide (homo sapiens) + Phosphatidylcholine (homo sapiens) → Diacylglycerol (homo sapiens) + Sphingomyelin (homo sapiens) | cytosol | - | SGMS1 | -
SPHMDAc: Sphingomyelin deacylase | H2O + Sphingomyelin (homo sapiens) → Rtotal c + Sphingosylphosphorylcholine (homo sapiens) | cytosol | - | - | -
SMPD4: Sphingomyelinase | H2O + Sphingosylphosphorylcholine (homo sapiens) → Choline phosphate + H+ + Sphingosine cytosol | cytosol | - | SMPD2 | -
r0789: S-Adenosyl-L-methionine:phosphodimethylethanolamine N-methyltransferase Glycerophospholipid metabolism EC:2.1.1.103 | Phosphodimethylethanolamine + S-Adenosyl-L-methionine ⇌ S-Adenosyl-L-homocysteine + Choline phosphate | cytosol | 2.1.1.103 | - | -
r0788: S-Adenosyl-L-methionine:methylethanolamine phosphate N-methyltransferase Glycerophospholipid metabolism EC:2.1.1.103 | N-methylethanolaminium phosphate(1-) + S-Adenosyl-L-methionine ⇌ Phosphodimethylethanolamine + S-Adenosyl-L-homocysteine + 2 H+ | cytosol | 2.1.1.103 | - | -
SPHK21c: Sphingosine kinase | ATP + Sphingosine cytosol → ADP + H+ + Sphingosine 1-phosphate | cytosol | 2.7.1.91 | SPHK2 or SPHK1 | -
r0786: Sphinganine-1-phosphate palmitaldehyde-lyase Sphingolipid metabolism EC:4.1.2.27 | Sphingosine 1-phosphate → Hexadecenal + Ethanolamine phosphate | cytosol | - | SGPL1 | -
r1457: Hexadecanal:NADP+ delta2-oxidoreductase EC:1.3.1.27 | Hexadecenal + H+ + NADPH → Hexadecanal + NADP+ | cytosol | - | - | -
SBPP3: Sphingosine 1-phosphate phosphatase | H2O + Sphingosine 1-phosphate → Phosphate + Sphingosine cytosol | cytosol | 3.1.3.4 | PLPP2 or LPIN1 or PLPP1 or LPIN2 or LPIN3 or PLPP3 | -
HMR_0795: Sphingomyelin Phosphodiesterase | H2O + Sphingomyelin (homo sapiens) → Choline phosphate + Ceramide (homo sapiens) + H+ | cytosol | - | SMPD1 or SMPD2 or SMPD3 or SMPD4 or ENPP7 | -
CRMte: Ceramide Diffusion | Ceramide (homo sapiens) [extracellular space] ⇌ Ceramide (homo sapiens) [cytosol] | several | - | - | -
HMR_0758: Sphingosine N-Acyltransferase | CoA + Ceramide (homo sapiens) + H+ → Acyl Coenzyme A-Ld-Sm-Pool + Sphingosine cytosol | cytosol | - | CERS6 or CERS2 or CERS4 or CERS5 or CERS3 or CERS1 | -
HMR_0750: Sphingosine N-Acyltransferase | Acyl Coenzyme A-Ld-Sm-Pool + Sphinganine → CoA + Dihydroceramide (homo sapiens) + H+ | cytosol | - | CERS6 or CERS2 or CERS4 or CERS5 or CERS3 or CERS1 | -
DHCRD2: Dihydroceramide desaturase | Dihydroceramide (homo sapiens) + FAD → Ceramide (homo sapiens) + FADH2 | cytosol | - | DEGS1 or DEGS1 or DEGS2 | -
HMR_0761: Ceramide Glucosyltransferase | Ceramide (homo sapiens) + UDPglucose → Glucocerebroside (homo sapiens) + H+ + UDP | cytosol | - | UGCG | -
GBA: Glucosylceramidase | Glucocerebroside (homo sapiens) + H2O → Ceramide (homo sapiens) + D-Glucose | cytosol | - | GBA1 or GBA1 or GBA1 or GBA1 or GBA1 | -
RE2675C_1: RE2675C | Dihydroceramide (homo sapiens) + H+ + NADH + O2 → Ceramide (homo sapiens) + 2 H2O + NAD+ | cytosol | - | - | -
DES21: Sphingolipid C-4 Hydroxylase (Des2) | Dihydroceramide (homo sapiens) + H+ + NADPH + O2 → H2O + NADP+ + Phytoceramide | cytosol | - | DEGS2 | -
HMR_0753: Ceramidase | Dihydroceramide (homo sapiens) + H2O + H+ ⇌ Fatty-Acid-Ld-Sm-Pool + Sphinganine | cytosol | - | ACER2 or ASAH1 or ACER3 or ACER1 or ASAH2 | -
SLCBK1: Sphingolipid long chain base kinase  sphinganine | ATP + Sphinganine → ADP + H+ + Sphinganine 1 phosphate | cytosol | 2.7.1.91 | SPHK2 or SPHK1 | -
SBPP1: Sphinganine 1-phosphate phosphatase | H2O + Sphinganine 1 phosphate → Phosphate + Sphinganine | cytosol | 3.1.3.-, 3.1.3.4 | PLPP3 or SGPP1 or PLPP1 or PLPP2 or SGPP2 | -
SGPL12r: Sphingosine-1-phosphate lyase | H2O + Sphingosine 1-phosphate → Ethanolamine phosphate + H+ + Hexadecanoate (n-C16:0) | endoplasmic reticulum | - | SGPL1 | -
SMPD3l: Sphingomyelin phosphodiesterase 3, neutral membrane (neutral sphingomyelinase II) | H2O + Sphingomyelin (homo sapiens) → Choline phosphate + Ceramide (homo sapiens) + H+ | lysosome | - | SMPD3 or SMPD3 or SMPD1 | -
UGCG: Ceramide glucosyltransferase | Ceramide (homo sapiens) + UDPglucose → Glucocerebroside (homo sapiens) + H+ + UDP | endoplasmic reticulum | - | UGCG | -
HMR_0765: HMR 0765 | Glucocerebroside (homo sapiens) + UDPgalactose → Galactosyl glucosyl ceramide + H+ + UDP | endoplasmic reticulum | - | B3GNT9 or MGAT4D or B3GNT6 or FUT4 or B3GLCT or B4GALNT4 or B3GNT3 or B3GNT5 or QTGAL or FUT9 or B3GNT2 or B4GALNT2 or POGLUT1 or B3GALT2 or B4GALT5 or GBGT1 or PIGM or UGGT1 or GCNT7 or GLT8D2 or B4GALT6 or B4GALT2 or GALNTL5 or B4GALT1 or PIGB or B4GALT7 or GLT8D1 or PIGV or POMGNT1 or UGGT2 or GALNT7 or A4GNT or PIGZ or B4GALT4 or STT3A or B4GALNT3 or OGT or B3GNT7 or B4GALT3 or B3GALNT2 or STT3B or MGAT5B or B3GALT1 or POFUT3 or B3GNT4 or B3GNT8 or FUT7 or B3GALT5 or ALG1L1P or POFUT4 or GLT6D1 or GCNT2P1 or ALG1L2 | -
ACER11r: Alkaline Ceramidase 1 (Acer1) Or Alkaline Ceramidase 3 (Acer3) | Ceramide (homo sapiens) + H2O → Rtotal c + Sphingosine cytosol | endoplasmic reticulum | - | ACER1 or ACER3 | -
ACER22g: Alkaline Ceramidase 2 (Acer2) Or Alkaline Ceramidase 3 (Acer3) | Dihydroceramide (homo sapiens) + H2O → Rtotal c + Sphinganine | golgi apparatus | - | ACER2 or ACER3 | -
ACER23g: Alkaline Ceramidase 3 (Acer3) Or Alkaline Ceramidase 2 (Acer2) | H2O + Phytoceramide → Rtotal c + Phytosphingosine | golgi apparatus | - | ACER3 or ACER2 | -
ACER31r: Alkaline Ceramidase 3 (Acer3) | H2O + Phytoceramide → Rtotal c + Phytosphingosine | endoplasmic reticulum | - | ACER3 | -
BGAL1l: Beta-Galactosidase, Lysosomal | Ganglioside GM1 (homo sapiens) + H2O → D-Galactose + Ganglioside GM2 (homo sapiens) | lysosome | - | (GLB1 and CTSA and PSAP) or (NEU1 and GLB1 and CTSA and GALNS and PSAP) or (NEU1 and GLB1 and CTSA and GALNS and GM2A) or (GLB1 and CTSA and GM2A) | -
HEXA1l: Hexosaminidase A, Lysosomal | Ganglioside GM2 (homo sapiens) + H2O → N-Acetyl-D-galactosamine + Ganglioside GM3 (homo sapiens) | lysosome | - | HEXB and HEXA and GM2A | -
NEU11l: Sialidase, Lysosomal (Neu1) | Ganglioside GM3 (homo sapiens) + H2O → N-Acetylneuraminate + Galactosyl glucosyl ceramide | lysosome | - | CTSA and GLB1 and NEU1 and GALNS | -
GLB1: Beta-galactosidase | Galactosyl glucosyl ceramide + H2O → D-Galactose + Glucocerebroside (homo sapiens) | lysosome | - | (GALNS and CTSA and GLB1 and NEU1) or (CTSA and GLB1) | -
GBAl: Glucosylceramidase | Glucocerebroside (homo sapiens) + H2O → Ceramide (homo sapiens) + D-Glucose | lysosome | - | GBA1 or GBA1 or GBA1 or GBA1 or GBA1 | -
BGAL2l: Beta-Galactosidase, Lysosomal | GA1 (homo sapiens) + H2O → GA2 (homo sapiens) + D-Galactose | lysosome | - | (GLB1 and CTSA and PSAP) or (NEU1 and GLB1 and CTSA and GALNS and PSAP) or (NEU1 and GLB1 and CTSA and GALNS and GM2A) or (GLB1 and CTSA and GM2A) | -
HEXAHBl: Hexosaminidase A;Lysosomal Or Hexosaminidase B;Lysosomal | GA2 (homo sapiens) + H2O → N-Acetyl-D-galactosamine + Galactosyl glucosyl ceramide | lysosome | - | (HEXB and HEXA and GM2A) or (HEXB and GM2A) | -
BGAL3l: Beta-Galactosidase, Lysosomal | GD1b (homo sapiens) + H2O → D-Galactose + GD2 (homo sapiens) | lysosome | - | GLB1 | -
HEXA2l: Hexosaminidase A, Lysosomal | GD2 (homo sapiens) + H2O → N-Acetyl-D-galactosamine + GD3 (homo sapiens) | lysosome | - | HEXA and HEXB | -
GLA2l: Alpha-Galactosidase, Lysosomal | H2O + Trihexosyl ceramide (homo sapiens) → D-Galactose + Galactosyl glucosyl ceramide | lysosome | - | GLA and PSAP | -
NEU21: Sialidase, Cytosol (Neu2) | GD1a (homo sapiens) + H2O → N-Acetylneuraminate + Ganglioside GM1 (homo sapiens) | cytosol | - | NEU2 | -
NEU24: Sialidase, Cytosol (Neu2) | Ganglioside GM1 (homo sapiens) + H2O → N-Acetylneuraminate + GA1 (homo sapiens) | cytosol | - | NEU2 | -
NEU23: Sialidase, Cytosol (Neu2) | GT1b (homo sapiens) + H2O → N-Acetylneuraminate + GD1b (homo sapiens) | cytosol | - | NEU2 | -
NEU22: Sialidase, Cytosol (Neu2) | GD1b (homo sapiens) + H2O → N-Acetylneuraminate + Ganglioside GM1 (homo sapiens) | cytosol | - | NEU2 | -
NEU25: Sialidase, Cytosol (Neu2) | Ganglioside GM2 (homo sapiens) + H2O → N-Acetylneuraminate + GA2 (homo sapiens) | cytosol | - | NEU2 | -
NEU310e: Sialidase, Plasma Membrane (Neu3) | GD1c (homo sapiens) + H2O → N-Acetylneuraminate + GM1b (homo sapiens) | extracellular space | - | - | -
NEU39e: Sialidase, Plasma Membrane (Neu3) | GM1b (homo sapiens) + H2O → N-Acetylneuraminate + GA1 (homo sapiens) | extracellular space | - | NEU3 | -
NEU32e: Sialidase, Plasma Membrane (Neu3) | GD1a (homo sapiens) + H2O → N-Acetylneuraminate + Ganglioside GM1 (homo sapiens) | extracellular space | - | NEU3 | -
NEU36e: Sialidase, Plasma Membrane (Neu3) | GQ1b (homo sapiens) + H2O → N-Acetylneuraminate + GT1b (homo sapiens) | extracellular space | - | NEU3 | -
NEU34e: Sialidase, Plasma Membrane (Neu3) | GT1b (homo sapiens) + H2O → N-Acetylneuraminate + GD1b (homo sapiens) | extracellular space | - | NEU3 | -
NEU33e: Sialidase, Plasma Membrane (Neu3) | GD1b (homo sapiens) + H2O → N-Acetylneuraminate + Ganglioside GM1 (homo sapiens) | extracellular space | - | NEU3 | -
NEU37e: Sialidase, Plasma Membrane (Neu3) | GD2 (homo sapiens) + H2O → N-Acetylneuraminate + Ganglioside GM2 (homo sapiens) | extracellular space | - | NEU3 | -
HEXA3e: Hexosaminidase A, Plasma Membrane | Ganglioside GM2 (homo sapiens) + H2O → N-Acetyl-D-galactosamine + Ganglioside GM3 (homo sapiens) | extracellular space | - | HEXB and HEXA and GM2A | -
NEU31e: Sialidase, Plasma Membrane (Neu3) | Ganglioside GM3 (homo sapiens) + H2O → N-Acetylneuraminate + Galactosyl glucosyl ceramide | extracellular space | - | NEU3 | -
BGAL1e: Beta-Galactosidase, Plasma Membrane | Galactosyl glucosyl ceramide + H2O → D-Galactose + Glucocerebroside (homo sapiens) | extracellular space | - | GLB1 | -
GBA2e: Beta-Glucosidase, Plasma Membrane (Gba2) | Glucocerebroside (homo sapiens) + H2O → Ceramide (homo sapiens) + D-Glucose | extracellular space | - | GBA2 | -
SMS21e: Sphingomyelin Synthase 2 | Ceramide (homo sapiens) + Phosphatidylcholine (homo sapiens) → Diacylglycerol (homo sapiens) + Sphingomyelin (homo sapiens) | extracellular space | - | SGMS2 | -
ST8SIA13e: Alpha-N-Acetylneuraminate Alpha-2, 8-Sialyltransferase | CMP-N-acetylneuraminate + Ganglioside GM3 (homo sapiens) → CMP + GD3 (homo sapiens) + H+ | extracellular space | - | ST8SIA4 | -
NEU35e: Sialidase, Plasma Membrane (Neu3) | GD3 (homo sapiens) + H2O → N-Acetylneuraminate + Ganglioside GM3 (homo sapiens) | extracellular space | - | NEU3 | -
NEU38n: Sialidase, Nucleus (Neu3 Or Neu1) | GD1a (homo sapiens) + H2O → N-Acetylneuraminate + Ganglioside GM1 (homo sapiens) | nucleus | - | NEU3 or NEU1 | -
SPHK11: Sphingosine Kinase 1 | ATP + Phytosphingosine → ADP + H+ + Phytosphingosine-1-Phosphate | cytosol | - | SPHK1 | -
PHSGPL11c: Sphingosine-1-Phosphate Lyase 1 (Phytosphingosine-1-Phosphate, Cytosol) | Phytosphingosine-1-Phosphate → Ethanolamine phosphate + 2-Hydroxyhexadecanal | cytosol | - | - | -
SPHK21n: Sphingosine Kinase 2 | ATP + Sphingosine cytosol → ADP + H+ + Sphingosine 1-phosphate | nucleus | - | SPHK2 | -
SPHK22n: Sphingosine Kinase 2 | ATP + Sphinganine → ADP + H+ + Sphinganine 1 phosphate | nucleus | - | SPHK2 | -
HMR_0763: Ceramide Cholinephosphotransferase | CDPcholine + Ceramide (homo sapiens) → CMP + H+ + Sphingomyelin (homo sapiens) | endoplasmic reticulum | - | - | -
HMR_0783: Phosphatidate Phosphatase | H2O + Sphingosine 1-phosphate → Phosphate + Sphingosine cytosol | extracellular space | - | PLPP1 | -
SMPD3g: Sphingomyelin phosphodiesterase 3, neutral membrane (neutral sphingomyelinase II) | H2O + Sphingomyelin (homo sapiens) → Choline phosphate + Ceramide (homo sapiens) + H+ | golgi apparatus | - | ENPP7 or SMPD3 or SMPD3 or SMPD4 | -
SMS1S2: Sphingomyelin Synthase 1 Or Sphingomyelin Synthase 2 | Ceramide (homo sapiens) + Phosphatidylcholine (homo sapiens) → Diacylglycerol (homo sapiens) + Sphingomyelin (homo sapiens) | golgi apparatus | - | SGMS2 or SGMS1 | -
SMSn: Sphingomyelin Synthase | Ceramide (homo sapiens) + Phosphatidylcholine (homo sapiens) → Diacylglycerol (homo sapiens) + Sphingomyelin (homo sapiens) | nucleus | - | - | -
SPMD3n: Neutral Sphingomyelinase | H2O + Sphingomyelin (homo sapiens) → Choline phosphate + Ceramide (homo sapiens) + H+ | nucleus | - | SMPD3 | -